Lreu_ca_0531 (Lactobacillus_reuteri_MM41A_GEM): Energy Metabolism
Organism: Limosilactobacillus reuteri
5 reactions and 2 genes.
The model file names no subsystems; reactions are grouped by the subsystem or pathway that their identifiers have in BiGG, VMH, KEGG or MetaCyc, so a group may be only a fragment of its pathway.

reaction | equation | compartment | EC | gene rule | PMID
Quinon:iron(III) oxidoreductase | 2 Fe3+ [extracellular space] + Ubiquinol [cytosol] → 2 Fe2+ [extracellular space] + 2 H+ [extracellular space] + Ubiquinone [cytosol] | several | - | - | -
Flavodoxin : nadp reductase | 2 Flavodoxin reduced + H+ + Nicotinamide adenine dinucleotide - reduced + 2 Nicotinamide adenine dinucleotide phosphate ⇌ 2 Flavodoxin semi oxidized + Nicotinamide adenine dinucleotide + 2 Nicotinamide adenine dinucleotide phosphate - reduced | cytosol | - | - | -
Hydrogenase (menaquinone8: 2 protons) | H2 [cytosol] + 2 H+ [cytosol] + Menaquinone 8 [cytosol] → 2 H+ [extracellular space] + Menaquinol 8 [cytosol] | several | - | G_MBLCLPDI_01751 | -
Rubredoxin oxidoreductase | Nicotinamide adenine dinucleotide - reduced + 2 Rubredoxin oxidized → H+ + Nicotinamide adenine dinucleotide + 2 Rubredoxin reduced | cytosol | - | G_MBLCLPDI_00072 | -
Rubredoxin oxygen reductase | 4 H+ + O2 + 4 Rubredoxin reduced → 2 H2O + 4 Rubredoxin oxidized | cytosol | - | - | -

Genes: G_MBLCLPDI_01751, G_MBLCLPDI_00072